P2_E9 (Mvgnu/glyclact): Tryptophan metabolism
Organism: an organism or community that the file does not name
4 reactions and 4 genes.
The model file names no subsystems; reactions are grouped by the subsystem or pathway that their identifiers have in BiGG, VMH, KEGG or MetaCyc, so a group may be only a fragment of its pathway.

1. L-Tryptophan decarboxy-lyase, EC 4.1.1.28
   H+ + L-Tryptophan -> CO2 + Tryptamine cytosol  (cytosol)
   Genes: OECLPOMC_01311
   Rhea 30339, 30340; KEGG R00685; MetaNetX MNXR101250

2. Tryptamine:oxygen oxidoreductase(deaminating)(flavin-containing), EC 1.4.3.21, 1.4.3.22, 1.4.3.4, 1.4.3.5, 1.4.3.6, 1.5.3.17
   H2O + O2 + Tryptamine cytosol -> Hydrogen peroxide + Indole 3 acetaldehyde + Ammonium  (cytosol)
   Genes: OECLPOMC_01335 or OECLPOMC_01350
   KEGG R02173; MetaNetX MNXR104952

3. Aldehyde dehydrogenase (indole-3-acetaldehyde, NAD), EC 1.2.1.3
   H2O + Indole 3 acetaldehyde + Nicotinamide adenine dinucleotide -> 2 H+ + Indole 3 acetate + Nicotinamide adenine dinucleotide - reduced  (cytosol)
   Genes: OECLPOMC_02320
   Rhea 30867, 30868; KEGG R02678; MetaNetX MNXR95744

4. ODH2E
   2 Oxoadipate + Coenzyme A + Nicotinamide adenine dinucleotide -> CO2 + Glutaryl-CoA mitochondria + Nicotinamide adenine dinucleotide - reduced  (cytosol)

Genes: OECLPOMC_02320, OECLPOMC_01311, OECLPOMC_01335, OECLPOMC_01350